A KEGG organism pathway
Organism: Exiguobacterium sp. Helios (Prokaryotes > Bacteria > Bacilli > Exiguobacterium)
The steps and any description are KEGG's general ones. This genome's genes are matched to them by orthology.
Only part of this genome's gene assignments is listed here.

Reaction sequence 1 (genes listed for only part of it):
Step 1: 5-Phospho-alpha-D-ribose 1-diphosphate <=> 1-(5-Phospho-D-ribosyl)-ATP. Reaction R01071.
Step 2: 1-(5-Phospho-D-ribosyl)-ATP => Phosphoribosyl-AMP. 1-(5-Phospho-D-ribosyl)-ATP + H2O <=> Phosphoribosyl-AMP + Diphosphate (R04035, EC 3.6.1.31). Catalysed by phosphoribosyl-ATP pyrophosphohydrolase: hisE (HNY42_13545).
Step 3: Phosphoribosyl-AMP => 5-(5-Phospho-D-ribosylaminoformimino)-1-(5-phosphoribosyl)-imidazole-4-carboxamide. Phosphoribosyl-AMP + H2O <=> 5-(5-Phospho-D-ribosylaminoformimino)-1-(5-phosphoribosyl)-imidazole-4-carboxamide (R04037, EC 3.5.4.19). Catalysed by phosphoribosyl-AMP cyclohydrolase: hisI (HNY42_13550).
Step 4: 5-(5-Phospho-D-ribosylaminoformimino)-1-(5-phosphoribosyl)-imidazole-4-carboxamide <=> N-(5'-Phospho-D-1'-ribulosylformimino)-5-amino-1-(5''-phospho-D-ribosyl)-4-imidazolecarboxamide (R04640, EC 5.3.1.16). Catalysed by phosphoribosylformimino-5-aminoimidazole carboxamide ribotide isomerase: hisA (HNY42_13560).
Step 5: N-(5'-Phospho-D-1'-ribulosylformimino)-5-amino-1-(5''-phospho-D-ribosyl)-4-imidazolecarboxamide => D-erythro-1-(Imidazol-4-yl)glycerol 3-phosphate. N-(5'-Phospho-D-1'-ribulosylformimino)-5-amino-1-(5''-phospho-D-ribosyl)-4-imidazolecarboxamide + L-Glutamine <=> D-erythro-1-(Imidazol-4-yl)glycerol 3-phosphate + 1-(5'-Phosphoribosyl)-5-amino-4-imidazolecarboxamide + L-Glutamate (R04558, EC 4.3.2.10). Catalysed by imidazole glycerol-phosphate synthase subunit HisF: hisF (HNY42_13555); imidazole glycerol-phosphate synthase subunit HisH: hisH (HNY42_13565).
Step 6: D-erythro-1-(Imidazol-4-yl)glycerol 3-phosphate => 3-(Imidazol-4-yl)-2-oxopropyl phosphate. D-erythro-1-(Imidazol-4-yl)glycerol 3-phosphate <=> 3-(Imidazol-4-yl)-2-oxopropyl phosphate + H2O (R03457, EC 4.2.1.19). Catalysed by imidazoleglycerol-phosphate dehydratase: hisB (HNY42_13570).
Step 7: 3-(Imidazol-4-yl)-2-oxopropyl phosphate <=> L-Histidinol phosphate. Reaction R03243.
Step 8: L-Histidinol phosphate => L-Histidinol. L-Histidinol phosphate + H2O <=> L-Histidinol + Orthophosphate (R03013, EC 3.1.3.15). Catalysed by histidinol-phosphatase (PHP family): hisJ (HNY42_13595).
Step 9: L-Histidinol => L-Histidinal. L-Histidinol + NAD+ <=> L-Histidinal + NADH + H+ (R03012, EC 1.1.1.23). Catalysed by histidinol dehydrogenase: hisD (HNY42_13580).
Step 10: L-Histidinal => L-Histidine. L-Histidinal + H2O + NAD+ <=> L-Histidine + NADH + H+ (R01163, EC 1.1.1.23). Catalysed by histidinol dehydrogenase: hisD.

Further reactions:
- L-Histidine => Hercynine. L-Histidine + 3 S-Adenosyl-L-methionine + H+ <=> Hercynine + 3 S-Adenosyl-L-homocysteine (R01169, EC 2.1.1.44). Catalysed by L-histidine Nalpha-methyltransferase: egtD (HNY42_10190).
- Imidazole-4-acetaldehyde => Imidazole-4-acetate. Imidazole-4-acetaldehyde + NAD+ + H2O <=> Imidazole-4-acetate + NADH + H+ (R04065, EC 1.2.1.3). Catalysed by aldehyde dehydrogenase (NAD+): HNY42_04465.

Name of this pathway: Histidine metabolism - Exiguobacterium sp. Helios
KEGG pathway exh00340
Class: Metabolism > Amino acid metabolism

Modules complete in this genome:
- Histidine biosynthesis, PRPP => histidine (M00026)
